One subsystem of P. vulgatus ATCC 8482 (complicatedZ/CGP), a genome-scale metabolic model of an organism or community that the file does not name: 4 reactions and 8 genes.
The model file names no subsystems; reactions are grouped by the subsystem or pathway that their identifiers have in BiGG, VMH, KEGG or MetaCyc, so a group may be only a fragment of its pathway.

reaction | equation | compartment | EC | gene rule | PMID
acetaldehyde:NAD+ oxidoreductase (CoA-acetylating) | NAD + CoA + Acetaldehyde <=> NADH + Acetyl-CoA + H+ | cytosol | 1.2.1.10 | AOEDCJNG_00789 | -
L-Phenylalanine:2-oxoglutarate aminotransferase | 2-Oxoglutarate + L-Phenylalanine <=> L-Glutamate + Phenylpyruvate | cytosol | 2.6.1.1, 2.6.1.5, 2.6.1.57 | AOEDCJNG_02132 or AOEDCJNG_02132 or AOEDCJNG_00151 or AOEDCJNG_00920 | -
2-phenylacetamide amidohydrolase | H2O + H+ + 2-Phenylacetamide <=> NH3 + PACT | cytosol | 3.5.1.4 | AOEDCJNG_03333 or AOEDCJNG_02345 | -
4-hydroxy-2-oxopentanoate pyruvate-lyase (acetaldehyde-forming) | Pyruvate + Acetaldehyde <=> 4-Hydroxy-2-oxovalerate | cytosol | 4.1.3.39 | AOEDCJNG_02747 or AOEDCJNG_04161 | -

Subsystem: Phenylalanine metabolism